One subsystem of Recon3D_copy (cdanielmachado/fluxbound), a genome-scale metabolic model of Homo sapiens: 9 reactions and 100 genes (part 7 of 92).
The model file names no subsystems; reactions are grouped by the subsystem or pathway that their identifiers have in BiGG, VMH, KEGG or MetaCyc, so a group may be only a fragment of its pathway.

(continued) and ATP5PO and ATP5MF) or (ATP5PD and ATP5MG and ATP5MGL and DMAC2L and NSF and ATP5F1A and ATP5F1B and ATP5F1C and ATP5F1D and ATP5F1E and ATP5PB and ATP5MC2 and ATP5ME and ATP5PF and ATP5PO and ATP5MF) or (ATP5PD and ATP5MG and ATP5MGL and DMAC2L and NSF and ATP5F1A and ATP5F1B and ATP5F1C and ATP5F1D and ATP5F1E and ATP5PB and ATP5MC2 and ATP5ME and ATP5PF and ATP5PO and ATP5MF) or (ATP5PD and ATP5MG and ATP5MGL and DMAC2L and NSF and ATP5F1A and ATP5F1B and ATP5F1C and ATP5F1D and ATP5F1E and ATP5PB and ATP5MC2 and ATP5ME and ATP5PF and ATP5PO and ATP5MF) or (ATP5PD and ATP5MG and ATP5MGL and DMAC2L and NSF and ATP5F1A and ATP5F1B and ATP5F1C and ATP5F1D and ATP5F1E and ATP5PB and ATP5MC2 and ATP5ME and ATP5PF and ATP5PO and ATP5MF) or (ATP5PD and ATP5MG and ATP5MGL and DMAC2L and NSF and ATP5F1A and ATP5F1B and ATP5F1C and ATP5F1D and ATP5F1E and ATP5PB and ATP5MC2 and ATP5ME and ATP5PF and ATP5PO and ATP5MF) or (ATP5PD and ATP5MG and ATP5MGL and DMAC2L and NSF and ATP5F1A and ATP5F1B and ATP5F1C and ATP5F1D and ATP5F1E and ATP5PB and ATP5MC2 and ATP5ME and ATP5PF and ATP5PO and ATP5MF) or (ATP5PD and ATP5MG and ATP5MGL and DMAC2L and NSF and ATP5F1A and ATP5F1B and ATP5F1C and ATP5F1D and ATP5F1E and ATP5PB and ATP5MC2 and ATP5ME and ATP5PF and ATP5PO and ATP5MF) or (ATP5PD and ATP5MG and ATP5MGL and DMAC2L and NSF and ATP5F1A and ATP5F1B and ATP5F1C and ATP5F1D and ATP5F1E and ATP5PB and ATP5MC2 and ATP5ME and ATP5PF and ATP5PO and ATP5MF) or (ATP5PD and ATP5MG and ATP5MGL and DMAC2L and NSF and ATP5F1A and ATP5F1B and ATP5F1C and ATP5F1D and ATP5F1E and ATP5PB and ATP5MC2 and ATP5ME and ATP5PF and ATP5PO and ATP5MF) or (ATP5PD and ATP5MG and ATP5MGL and DMAC2L and NSF and ATP5F1A and ATP5F1B and ATP5F1C and ATP5F1D and ATP5F1E and ATP5PB and ATP5MC2 and ATP5ME and ATP5PF and ATP5PO and ATP5MF) or (ATP5PD and ATP5MG and ATP5MGL and DMAC2L and NSF and ATP5F1A and ATP5F1B and ATP5F1C and ATP5F1D and ATP5F1E and ATP5PB and ATP5MC2 and ATP5ME and ATP5PF and ATP5PO and ATP5MF) or (ATP5PD and ATP5MG and ATP5MGL and DMAC2L and NSF and ATP5F1A and ATP5F1B and ATP5F1C and ATP5F1D and ATP5F1E and ATP5PB and ATP5MC2 and ATP5ME and ATP5PF and ATP5PO and ATP5MF) or (ATP5PD and ATP5MG and ATP5MGL and DMAC2L and NSF and ATP5F1A and ATP5F1B and ATP5F1C and ATP5F1D and ATP5F1E and ATP5PB and ATP5MC3 and ATP5ME and ATP5PF and ATP5PO and ATP5MF) or (ATP5PD and ATP5MG and ATP5MGL and DMAC2L and NSF and ATP5F1A and ATP5F1B and ATP5F1C and ATP5F1D and ATP5F1E and ATP5PB and ATP5MC3 and ATP5ME and ATP5PF and ATP5PO and ATP5MF) or (ATP5PD and ATP5MG and ATP5MGL and DMAC2L and NSF and ATP5F1A and ATP5F1B and ATP5F1C and ATP5F1D and ATP5F1E and ATP5PB and ATP5MC3 and ATP5ME and ATP5PF and ATP5PO and ATP5MF) or (ATP5PD and ATP5MG and ATP5MGL and DMAC2L and NSF and ATP5F1A and ATP5F1B and ATP5F1C and ATP5F1D and ATP5F1E and ATP5PB and ATP5MC3 and ATP5ME and ATP5PF and ATP5PO and ATP5MF) or (ATP5PD and ATP5MG and ATP5MGL and DMAC2L and NSF and ATP5F1A and ATP5F1B and ATP5F1C and ATP5F1D and ATP5F1E and ATP5PB and ATP5MC3 and ATP5ME and ATP5PF and ATP5PO and ATP5MF) or (ATP5PD and ATP5MG and ATP5MGL and DMAC2L and NSF and ATP5F1A and ATP5F1B and ATP5F1C and ATP5F1D and ATP5F1E and ATP5PB and ATP5MC3 and ATP5ME and ATP5PF and ATP5PO and ATP5MF) or (ATP5PD and ATP5MG and ATP5MGL and DMAC2L and NSF and ATP5F1A and ATP5F1B and ATP5F1C and ATP5F1D and ATP5F1E and ATP5PB and ATP5MC3 and ATP5ME and ATP5PF and ATP5PO and ATP5MF) or (ATP5PD and ATP5MG and ATP5MGL and DMAC2L and NSF and ATP5F1A and ATP5F1B and ATP5F1C and ATP5F1D and ATP5F1E and ATP5PB and ATP5MC3 and ATP5ME and ATP5PF and ATP5PO and ATP5MF) or (ATP5PD and ATP5MG and ATP5MGL and DMAC2L and NSF and ATP5F1A and ATP5F1B and ATP5F1C and ATP5F1D and ATP5F1E and ATP5PB and ATP5MC3 and ATP5ME and ATP5PF and ATP5PO and ATP5MF) or (ATP5PD and ATP5MG and ATP5MGL and DMAC2L and NSF and ATP5F1A and ATP5F1B and ATP5F1C and ATP5F1D and ATP5F1E and ATP5PB and ATP5MC3 and ATP5ME and ATP5PF and ATP5PO and ATP5MF) or (ATP5PD and ATP5MG and ATP5MGL and DMAC2L and NSF and ATP5F1A and ATP5F1B and ATP5F1C and ATP5F1D and ATP5F1E and ATP5PB and ATP5MC3 and ATP5ME and ATP5PF and ATP5PO and ATP5MF) or (ATP5PD and ATP5MG and ATP5MGL and DMAC2L and NSF and ATP5F1A and ATP5F1B and ATP5F1C and ATP5F1D and ATP5F1E and ATP5PB and ATP5MC3 and ATP5ME and ATP5PF and ATP5PO and ATP5MF) or (ATP5PD and ATP5MG and ATP5MGL and DMAC2L and NSF and ATP5F1A and ATP5F1B and ATP5F1C and ATP5F1D and ATP5F1E and ATP5PB and ATP5MC3 and ATP5ME and ATP5PF and ATP5PO and ATP5MF) or (ATP5PD and ATP5MG and ATP5MGL and DMAC2L and NSF and ATP5F1A and ATP5F1B and ATP5F1C and ATP5F1D and ATP5F1E and ATP5PB and ATP5MC3 and ATP5ME and ATP5PF and ATP5PO and ATP5MF) or (ATP5PD and ATP5MG and ATP5MGL and DMAC2L and NSF and ATP5F1A and ATP5F1B and ATP5F1C and ATP5F1D and ATP5F1E and ATP5PB and ATP5MC3 and ATP5ME and ATP5PF and ATP5PO and ATP5MF) or (ATP5PD and ATP5MG and ATP5MGL and DMAC2L and NSF and ATP5F1A and ATP5F1B and ATP5F1C and ATP5F1D and ATP5F1E and ATP5PB and ATP5MC3 and ATP5ME and ATP5PF and ATP5PO and ATP5MF) or (ATP5PD and ATP5MG and ATP5MGL and DMAC2L and NSF and ATP5F1A and ATP5F1B and ATP5F1C and ATP5F1D and ATP5F1E and ATP5PB and ATP5MC3 and ATP5ME and ATP5PF and ATP5PO and ATP5MF) or (ATP5PD and ATP5MG and ATP5MGL and DMAC2L and NSF and ATP5F1A and ATP5F1B and ATP5F1C and ATP5F1D and ATP5F1E and ATP5PB and ATP5MC3 and ATP5ME and ATP5PF and ATP5PO and ATP5MF) or (ATP5PD and ATP5MG and ATP5MGL and DMAC2L and NSF and ATP5F1A and ATP5F1B and ATP5F1C and ATP5F1D and ATP5F1E and ATP5PB and ATP5MC3 and ATP5ME and ATP5PF and ATP5PO and ATP5MF) or (ATP5PD and ATP5MG and ATP5MGL and DMAC2L and NSF and ATP5F1A and ATP5F1B and ATP5F1C and ATP5F1D and ATP5F1E and ATP5PB and ATP5MC3 and ATP5ME and ATP5PF and ATP5PO and ATP5MF) or (ATP5PD and ATP5MG and ATP5MGL and DMAC2L and NSF and ATP5F1A and ATP5F1B and ATP5F1C and ATP5F1D and ATP5F1E and ATP5PB and ATP5MC3 and ATP5ME and ATP5PF and ATP5PO and ATP5MF) or (ATP5PD and ATP5MG and ATP5MGL and DMAC2L and NSF and ATP5F1A and ATP5F1B and ATP5F1C and ATP5F1D and ATP5F1E and ATP5PB and ATP5MC3 and ATP5ME and ATP5PF and ATP5PO and ATP5MF) or (ATP5PD and ATP5MG and ATP5MGL and DMAC2L and NSF and ATP5F1A and ATP5F1B and ATP5F1C and ATP5F1D and ATP5F1E and ATP5PB and ATP5MC3 and ATP5ME and ATP5PF and ATP5PO and ATP5MF) or (ATP5PD and ATP5MG and ATP5MGL and DMAC2L and NSF and ATP5F1A and ATP5F1B and ATP5F1C and ATP5F1D and ATP5F1E and ATP5PB and ATP5MC3 and ATP5ME and ATP5PF and ATP5PO and ATP5MF) or (ATP5PD and ATP5MG and ATP5MGL and DMAC2L and NSF and ATP5F1A and ATP5F1B and ATP5F1C and ATP5F1D and ATP5F1E and ATP5PB and ATP5MC3 and ATP5ME and ATP5PF and ATP5PO and ATP5MF) or (ATP5PD and ATP5MG and ATP5MGL and DMAC2L and NSF and ATP5F1A and ATP5F1B and ATP5F1C and ATP5F1D and ATP5F1E and ATP5PB and ATP5MC3 and ATP5ME and ATP5PF and ATP5PO and ATP5MF) or (ATP5PD and ATP5MG and ATP5MGL and DMAC2L and NSF and ATP5F1A and ATP5F1B and ATP5F1C and ATP5F1D and ATP5F1E and ATP5PB and ATP5MC3 and ATP5ME and ATP5PF and ATP5PO and ATP5MF) or (ATP5PD and ATP5MG and ATP5MGL and DMAC2L and NSF and ATP5F1A and ATP5F1B and ATP5F1C and ATP5F1D and ATP5F1E and ATP5PB and ATP5MC3 and ATP5ME and ATP5PF and ATP5PO and ATP5MF) or (ATP5PD and ATP5MG and ATP5MGL and DMAC2L and NSF and ATP5F1A and ATP5F1B and ATP5F1C and ATP5F1D and ATP5F1E and ATP5PB and ATP5MC3 and ATP5ME and ATP5PF and ATP5PO and ATP5MF) or (ATP5PD and ATP5MG and ATP5MGL and DMAC2L and NSF and ATP5F1A and ATP5F1B and ATP5F1C and ATP5F1D and ATP5F1E and ATP5PB and ATP5MC3 and ATP5ME and ATP5PF and ATP5PO and ATP5MF) or (ATP5PD and ATP5MG and ATP5MGL and DMAC2L and NSF and ATP5F1A and ATP5F1B and ATP5F1C and ATP5F1D and ATP5F1E and ATP5PB and ATP5MC3 and ATP5ME and ATP5PF and ATP5PO and ATP5MF) or (ATP5PD and ATP5MG and ATP5MGL and DMAC2L and NSF and ATP5F1A and ATP5F1B and ATP5F1C and ATP5F1D and ATP5F1E and ATP5PB and ATP5MC3 and ATP5ME and ATP5PF and ATP5PO and ATP5MF) or (ATP5PD and ATP5MG and ATP5MGL and DMAC2L and NSF and ATP5F1A and ATP5F1B and ATP5F1C and ATP5F1D and ATP5F1E and ATP5PB and ATP5MC3 and ATP5ME and ATP5PF and ATP5PO and ATP5MF) or (ATP5PD and ATP5MG and ATP5MGL and DMAC2L and NSF and ATP5F1A and ATP5F1B and ATP5F1C and ATP5F1D and ATP5F1E and ATP5PB and ATP5MC3 and ATP5ME and ATP5PF and ATP5PO and ATP5MF) or (ATP5PD and ATP5MG and ATP5MGL and DMAC2L and NSF and ATP5F1A and ATP5F1B and ATP5F1C and ATP5F1D and ATP5F1E and ATP5PB and ATP5MC3 and ATP5ME and ATP5PF and ATP5PO and ATP5MF) or (ATP5PD and ATP5MG and ATP5MGL and DMAC2L and NSF and ATP5F1A and ATP5F1B and ATP5F1C and ATP5F1D and ATP5F1E and ATP5PB and ATP5MC3 and ATP5ME and ATP5PF and ATP5PO and ATP5MF) or (ATP5PD and ATP5MG and ATP5MGL and DMAC2L and NSF and ATP5F1A and ATP5F1B and ATP5F1C and ATP5F1D and ATP5F1E and ATP5PB and ATP5MC3 and ATP5ME and ATP5PF and ATP5PO and ATP5MF) or (ATP5PD and ATP5MG and ATP5MGL and DMAC2L and NSF and ATP5F1A and ATP5F1B and ATP5F1C and ATP5F1D and ATP5F1E and ATP5PB and ATP5MC3 and ATP5ME and ATP5PF and ATP5PO and ATP5MF) or (ATP5PD and ATP5MG and ATP5MGL and DMAC2L and NSF and ATP5F1A and ATP5F1B and ATP5F1C and ATP5F1D and ATP5F1E and ATP5PB and ATP5MC3 and ATP5ME and ATP5PF and ATP5PO and ATP5MF) or (ATP5PD and ATP5MG and ATP5MGL and DMAC2L and NSF and ATP5F1A and ATP5F1B and ATP5F1C and ATP5F1D and ATP5F1E and ATP5PB and ATP5MC3 and ATP5ME and ATP5PF and ATP5PO and ATP5MF) or (ATP5PD and ATP5MG and ATP5MGL and DMAC2L and NSF and ATP5F1A and ATP5F1B and ATP5F1C and ATP5F1D and ATP5F1E and ATP5PB and ATP5MC3 and ATP5ME and ATP5PF and ATP5PO and ATP5MF) or (ATP5PD and ATP5MG and ATP5MGL and DMAC2L and NSF and ATP5F1A and ATP5F1B and ATP5F1C and ATP5F1D and ATP5F1E and ATP5PB and ATP5MC3 and ATP5ME and ATP5PF and ATP5PO and ATP5MF) or (ATP5PD and ATP5MG and ATP5MGL and DMAC2L and NSF and ATP5F1A and ATP5F1B and ATP5F1C and ATP5F1D and ATP5F1E and ATP5PB and ATP5MC3 and ATP5ME and ATP5PF and ATP5PO and ATP5MF) or (ATP5PD and ATP5MG and ATP5MGL and DMAC2L and NSF and ATP5F1A and ATP5F1B and ATP5F1C and ATP5F1D and ATP5F1E and ATP5PB and ATP5MC3 and ATP5ME and ATP5PF and ATP5PO and ATP5MF) or (ATP5PD and ATP5MG and ATP5MGL and DMAC2L and NSF and ATP5F1A and ATP5F1B and ATP5F1C and ATP5F1D and ATP5F1E and ATP5PB and ATP5MC3 and ATP5ME and ATP5PF and ATP5PO and ATP5MF) or (ATP5PD and ATP5MG and ATP5MGL and DMAC2L and NSF and ATP5F1A and ATP5F1B and ATP5F1C and ATP5F1D and ATP5F1E and ATP5PB and ATP5MC1 and ATP5ME and ATP5PF and ATP5PO and ATP5MF) or (ATP5PD and ATP5MG and ATP5MGL and DMAC2L and NSF and ATP5F1A and ATP5F1B and ATP5F1C and ATP5F1D and ATP5F1E and ATP5PB and ATP5MC1 and ATP5ME and ATP5PF and ATP5PO and ATP5MF) or (ATP5PD and ATP5MG and ATP5MGL and DMAC2L and NSF and ATP5F1A and ATP5F1B and ATP5F1C and ATP5F1D and ATP5F1E and ATP5PB and ATP5MC1 and ATP5ME and ATP5PF and ATP5PO and ATP5MF) or (ATP5PD and ATP5MG and ATP5MGL and DMAC2L and NSF and ATP5F1A and ATP5F1B and ATP5F1C and ATP5F1D and ATP5F1E and ATP5PB and ATP5MC1 and ATP5ME and ATP5PF and ATP5PO and ATP5MF) or (ATP5PD and ATP5MG and ATP5MGL and DMAC2L and NSF and ATP5F1A and ATP5F1B and ATP5F1C and ATP5F1D and ATP5F1E and ATP5PB and ATP5MC1 and ATP5ME and ATP5PF and ATP5PO and ATP5MF) or (ATP5PD and ATP5MG and ATP5MGL and DMAC2L and NSF and ATP5F1A and ATP5F1B and ATP5F1C and ATP5F1D and ATP5F1E and ATP5PB and ATP5MC1 and ATP5ME and ATP5PF and ATP5PO and ATP5MF) or (ATP5PD and ATP5MG and ATP5MGL and DMAC2L and NSF and ATP5F1A and ATP5F1B and ATP5F1C and ATP5F1D and ATP5F1E and ATP5PB and ATP5MC1 and ATP5ME and ATP5PF and ATP5PO and ATP5MF) or (ATP5PD and ATP5MG and ATP5MGL and DMAC2L and NSF and ATP5F1A and ATP5F1B and ATP5F1C and ATP5F1D and ATP5F1E and ATP5PB and ATP5MC1 and ATP5ME and ATP5PF and ATP5PO and ATP5MF) or (ATP5PD and ATP5MG and ATP5MGL and DMAC2L and NSF and ATP5F1A and ATP5F1B and ATP5F1C and ATP5F1D and ATP5F1E and ATP5PB and ATP5MC1 and ATP5ME and ATP5PF and ATP5PO and ATP5MF) or (ATP5PD and ATP5MG and ATP5MGL and DMAC2L and NSF and ATP5F1A and ATP5F1B and ATP5F1C and ATP5F1D and ATP5F1E and ATP5PB and ATP5MC1 and ATP5ME and ATP5PF and ATP5PO and ATP5MF) or (ATP5PD and ATP5MG and ATP5MGL and DMAC2L and NSF and ATP5F1A and ATP5F1B and ATP5F1C and ATP5F1D and ATP5F1E and ATP5PB and ATP5MC1 and ATP5ME and ATP5PF and ATP5PO and ATP5MF) or (ATP5PD and ATP5MG and ATP5MGL and DMAC2L and NSF and ATP5F1A and ATP5F1B and ATP5F1C and ATP5F1D and ATP5F1E and ATP5PB and ATP5MC1 and ATP5ME and ATP5PF and ATP5PO and ATP5MF) or (ATP5PD and ATP5MG and ATP5MGL and DMAC2L and NSF and ATP5F1A and ATP5F1B and ATP5F1C and ATP5F1D and ATP5F1E and ATP5PB and ATP5MC1 and ATP5ME and ATP5PF and ATP5PO and ATP5MF) or (ATP5PD and ATP5MG and ATP5MGL and DMAC2L and NSF and ATP5F1A and ATP5F1B and ATP5F1C and ATP5F1D and ATP5F1E and ATP5PB and ATP5MC1 and ATP5ME and ATP5PF and ATP5PO and ATP5MF) or (ATP5PD and ATP5MG and ATP5MGL and DMAC2L and NSF and ATP5F1A and ATP5F1B and ATP5F1C and ATP5F1D and ATP5F1E and ATP5PB and ATP5MC1 and ATP5ME and ATP5PF and ATP5PO and ATP5MF) or (ATP5PD and ATP5MG and ATP5MGL and DMAC2L and NSF and ATP5F1A and ATP5F1B and ATP5F1C and ATP5F1D and ATP5F1E and ATP5PB and ATP5MC1 and ATP5ME and ATP5PF and ATP5PO and ATP5MF) or (ATP5PD and ATP5MG and ATP5MGL and DMAC2L and NSF and ATP5F1A and ATP5F1B and ATP5F1C and ATP5F1D and ATP5F1E and ATP5PB and ATP5MC1 and ATP5ME and ATP5PF and ATP5PO and ATP5MF) or (ATP5PD and ATP5MG and ATP5MGL and DMAC2L and NSF and ATP5F1A and ATP5F1B and ATP5F1C and ATP5F1D and ATP5F1E and ATP5PB and ATP5MC1 and ATP5ME and ATP5PF and ATP5PO and ATP5MF) or (ATP5PD and ATP5MG and ATP5MGL and DMAC2L and NSF and ATP5F1A and ATP5F1B and ATP5F1C and ATP5F1D and ATP5F1E and ATP5PB and ATP5MC1 and ATP5ME and ATP5PF and ATP5PO and ATP5MF) or (ATP5PD and ATP5MG and ATP5MGL and DMAC2L and NSF and ATP5F1A and ATP5F1B and ATP5F1C and ATP5F1D and ATP5F1E and ATP5PB and ATP5MC1 and ATP5ME and ATP5PF and ATP5PO and ATP5MF) or (ATP5PD and ATP5MG and ATP5MGL and DMAC2L and NSF and ATP5F1A and ATP5F1B and ATP5F1C and ATP5F1D and ATP5F1E and ATP5PB and ATP5MC1 and ATP5ME and ATP5PF and ATP5PO and ATP5MF) or (ATP5PD and ATP5MG and ATP5MGL and DMAC2L and NSF and ATP5F1A and ATP5F1B and ATP5F1C and ATP5F1D and ATP5F1E and ATP5PB and ATP5MC1 and ATP5ME and ATP5PF and ATP5PO and ATP5MF) or (ATP5PD and ATP5MG and ATP5MGL and DMAC2L and NSF and ATP5F1A and ATP5F1B and ATP5F1C and ATP5F1D and ATP5F1E and ATP5PB and ATP5MC1 and ATP5ME and ATP5PF and ATP5PO and ATP5MF) or (ATP5PD and ATP5MG and ATP5MGL and DMAC2L and NSF and ATP5F1A and ATP5F1B and ATP5F1C and ATP5F1D and ATP5F1E and ATP5PB and ATP5MC1 and ATP5ME and ATP5PF and ATP5PO and ATP5MF) or (ATP5PD and ATP5MG and ATP5MGL and DMAC2L and NSF and ATP5F1A and ATP5F1B and ATP5F1C and ATP5F1D and ATP5F1E and ATP5PB and ATP5MC1 and ATP5ME and ATP5PF and ATP5PO and ATP5MF) or (ATP5PD and ATP5MG and ATP5MGL and DMAC2L and NSF and ATP5F1A and ATP5F1B and ATP5F1C and ATP5F1D and ATP5F1E and ATP5PB and ATP5MC1 and ATP5ME and ATP5PF and ATP5PO and ATP5MF) or (ATP5PD and ATP5MG and ATP5MGL and DMAC2L and NSF and ATP5F1A and ATP5F1B and ATP5F1C and ATP5F1D and ATP5F1E and ATP5PB and ATP5MC1 and ATP5ME and ATP5PF and ATP5PO and ATP5MF) or (ATP5PD and ATP5MG and ATP5MGL and DMAC2L and NSF and ATP5F1A and ATP5F1B and ATP5F1C and ATP5F1D and ATP5F1E and ATP5PB and ATP5MC1 and ATP5ME and ATP5PF and ATP5PO and ATP5MF) or (ATP5PD and ATP5MG and ATP5MGL and DMAC2L and NSF and ATP5F1A and ATP5F1B and ATP5F1C and ATP5F1D and ATP5F1E and ATP5PB and ATP5MC1 and ATP5ME and ATP5PF and ATP5PO and ATP5MF) or (ATP5PD and ATP5MG and ATP5MGL and DMAC2L and NSF and ATP5F1A and ATP5F1B and ATP5F1C and ATP5F1D and ATP5F1E and ATP5PB and ATP5MC1 and ATP5ME and ATP5PF and ATP5PO and ATP5MF) or (ATP5PD and ATP5MG and ATP5MGL and DMAC2L and NSF and ATP5F1A and ATP5F1B and ATP5F1C and ATP5F1D and ATP5F1E and ATP5PB and ATP5MC2 and ATP5ME and ATP5PF and ATP5PO and ATP5MF) or (ATP5PD and ATP5MG and ATP5MGL and DMAC2L and NSF and ATP5F1A and ATP5F1B and ATP5F1C and ATP5F1D and ATP5F1E and ATP5PB and ATP5MC2 and ATP5ME and ATP5PF and ATP5PO and ATP5MF) or (ATP5PD and ATP5MG and ATP5MGL and DMAC2L and NSF and ATP5F1A and ATP5F1B and ATP5F1C and ATP5F1D and ATP5F1E and ATP5PB and ATP5MC2 and ATP5ME and ATP5PF and ATP5PO and ATP5MF) or (ATP5PD and ATP5MG and ATP5MGL and DMAC2L and NSF and ATP5F1A and ATP5F1B and ATP5F1C and ATP5F1D and ATP5F1E and ATP5PB and ATP5MC2 and ATP5ME and ATP5PF and ATP5PO and ATP5MF) or (ATP5PD and ATP5MG and ATP5MGL and DMAC2L and NSF and ATP5F1A and ATP5F1B and ATP5F1C and ATP5F1D and ATP5F1E and ATP5PB and ATP5MC2 and ATP5ME and ATP5PF and ATP5PO and ATP5MF) or (ATP5PD and ATP5MG and ATP5MGL and DMAC2L and NSF and ATP5F1A and ATP5F1B and ATP5F1C and ATP5F1D and ATP5F1E and ATP5PB and ATP5MC2 and ATP5ME and ATP5PF and ATP5PO and ATP5MF) or (ATP5PD and ATP5MG and ATP5MGL and DMAC2L and NSF and ATP5F1A and ATP5F1B and ATP5F1C and ATP5F1D and ATP5F1E and ATP5PB and ATP5MC2 and ATP5ME and ATP5PF and ATP5PO and ATP5MF) or (ATP5PD and ATP5MG and ATP5MGL and DMAC2L and NSF and ATP5F1A and ATP5F1B and ATP5F1C and ATP5F1D and ATP5F1E and ATP5PB and ATP5MC2 and ATP5ME and ATP5PF and ATP5PO and ATP5MF) or (ATP5PD and ATP5MG and ATP5MGL and DMAC2L and NSF and ATP5F1A and ATP5F1B and ATP5F1C and ATP5F1D and ATP5F1E and ATP5PB and ATP5MC2 and ATP5ME and ATP5PF and ATP5PO and ATP5MF) or (ATP5PD and ATP5MG and ATP5MGL and DMAC2L and NSF and ATP5F1A and ATP5F1B and ATP5F1C and ATP5F1D and ATP5F1E and ATP5PB and ATP5MC2 and ATP5ME and ATP5PF and ATP5PO and ATP5MF) or (ATP5PD and ATP5MG and ATP5MGL and DMAC2L and NSF and ATP5F1A and ATP5F1B and ATP5F1C and ATP5F1D and ATP5F1E and ATP5PB and ATP5MC2 and ATP5ME and ATP5PF and ATP5PO and ATP5MF) or (ATP5PD and ATP5MG and ATP5MGL and DMAC2L and NSF and ATP5F1A and ATP5F1B and ATP5F1C and ATP5F1D and ATP5F1E and ATP5PB and ATP5MC2 and ATP5ME and ATP5PF and ATP5PO and ATP5MF) or (ATP5PD and ATP5MG and ATP5MGL and DMAC2L and NSF and ATP5F1A and ATP5F1B and ATP5F1C and ATP5F1D and ATP5F1E and ATP5PB and ATP5MC2 and ATP5ME and ATP5PF and ATP5PO and ATP5MF) or (ATP5PD and ATP5MG and ATP5MGL and DMAC2L and NSF and ATP5F1A and ATP5F1B and ATP5F1C and ATP5F1D and ATP5F1E and ATP5PB and ATP5MC2 and ATP5ME and ATP5PF and ATP5PO and ATP5MF) or (ATP5PD and ATP5MG and ATP5MGL and DMAC2L and NSF and ATP5F1A and ATP5F1B and ATP5F1C and ATP5F1D and ATP5F1E and ATP5PB and ATP5MC2 and ATP5ME and ATP5PF and ATP5PO and ATP5MF) or (ATP5PD and ATP5MG and ATP5MGL and DMAC2L and NSF and ATP5F1A and ATP5F1B and ATP5F1C and ATP5F1D and ATP5F1E and ATP5PB and ATP5MC2 and ATP5ME and ATP5PF and ATP5PO and ATP5MF) or (ATP5PD and ATP5MG and ATP5MGL and DMAC2L and NSF and ATP5F1A and ATP5F1B and ATP5F1C and ATP5F1D and ATP5F1E and ATP5PB and ATP5MC2 and ATP5ME and ATP5PF and ATP5PO and ATP5MF) or (ATP5PD and ATP5MG and ATP5MGL and DMAC2L and NSF and ATP5F1A and ATP5F1B and ATP5F1C and ATP5F1D and ATP5F1E and ATP5PB and ATP5MC2 and ATP5ME and ATP5PF and ATP5PO and ATP5MF) or (ATP5PD and ATP5MG and ATP5MGL and DMAC2L and NSF and ATP5F1A and ATP5F1B and ATP5F1C and ATP5F1D and ATP5F1E and ATP5PB and ATP5MC2 and ATP5ME and ATP5PF and ATP5PO and ATP5MF) or (ATP5PD and ATP5MG and ATP5MGL and DMAC2L and NSF and ATP5F1A and ATP5F1B and ATP5F1C and ATP5F1D and ATP5F1E and ATP5PB and ATP5MC2 and ATP5ME and ATP5PF and ATP5PO and ATP5MF) or (ATP5PD and ATP5MG and ATP5MGL and DMAC2L and NSF and ATP5F1A and ATP5F1B and ATP5F1C and ATP5F1D and ATP5F1E and ATP5PB and ATP5MC2 and ATP5ME and ATP5PF and ATP5PO and ATP5MF) or (ATP5PD and ATP5MG and ATP5MGL and DMAC2L and NSF and ATP5F1A and ATP5F1B and ATP5F1C and ATP5F1D and ATP5F1E and ATP5PB and ATP5MC2 and ATP5ME and ATP5PF and ATP5PO and ATP5MF) or (ATP5PD and ATP5MG and ATP5MGL and DMAC2L and NSF and ATP5F1A and ATP5F1B and ATP5F1C and ATP5F1D and ATP5F1E and ATP5PB and ATP5MC2 and ATP5ME and ATP5PF and ATP5PO and ATP5MF) or (ATP5PD and ATP5MG and ATP5MGL and DMAC2L and NSF and ATP5F1A and ATP5F1B and ATP5F1C and ATP5F1D and ATP5F1E and ATP5PB and ATP5MC2 and ATP5ME and ATP5PF and ATP5PO and ATP5MF) or (ATP5PD and ATP5MG and ATP5MGL and DMAC2L and NSF and ATP5F1A and ATP5F1B and ATP5F1C and ATP5F1D and ATP5F1E and ATP5PB and ATP5MC2 and ATP5ME and ATP5PF and ATP5PO and ATP5MF) or (ATP5PD and ATP5MG and ATP5MGL and DMAC2L and NSF and ATP5F1A and ATP5F1B and ATP5F1C and ATP5F1D and ATP5F1E and ATP5PB and ATP5MC2 and ATP5ME and ATP5PF and ATP5PO and ATP5MF) or (ATP5PD and ATP5MG and ATP5MGL and DMAC2L and NSF and ATP5F1A and ATP5F1B and ATP5F1C and ATP5F1D and ATP5F1E and ATP5PB and ATP5MC2 and ATP5ME and ATP5PF and ATP5PO and ATP5MF) or (ATP5PD and ATP5MG and ATP5MGL and DMAC2L and NSF and ATP5F1A and ATP5F1B and ATP5F1C and ATP5F1D and ATP5F1E and ATP5PB and ATP5MC2 and ATP5ME and ATP5PF and ATP5PO and ATP5MF) or (ATP5PD and ATP5MG and ATP5MGL and DMAC2L and NSF and ATP5F1A and ATP5F1B and ATP5F1C and ATP5F1D and ATP5F1E and ATP5PB and ATP5MC2 and ATP5ME and ATP5PF and ATP5PO and ATP5MF) or (ATP5PD and ATP5MG and ATP5MGL and DMAC2L and NSF and ATP5F1A and ATP5F1B and ATP5F1C and ATP5F1D and ATP5F1E and ATP5PB and ATP5MC2 and ATP5ME and ATP5PF and ATP5PO and ATP5MF) or (ATP5PD and ATP5MG and ATP5MGL and DMAC2L and NSF and ATP5F1A and ATP5F1B and ATP5F1C and ATP5F1D and ATP5F1E and ATP5PB and ATP5MC3 and ATP5ME and ATP5PF and ATP5PO and ATP5MF) or (ATP5PD and ATP5MG and ATP5MGL and DMAC2L and NSF and ATP5F1A and ATP5F1B and ATP5F1C and ATP5F1D and ATP5F1E and ATP5PB and ATP5MC3 and ATP5ME and ATP5PF and ATP5PO and ATP5MF) or (ATP5PD and ATP5MG and ATP5MGL and DMAC2L and NSF and ATP5F1A and ATP5F1B and ATP5F1C and ATP5F1D and ATP5F1E and ATP5PB and ATP5MC3 and ATP5ME and ATP5PF and ATP5PO and ATP5MF) or (ATP5PD and ATP5MG and ATP5MGL and DMAC2L and NSF and ATP5F1A and ATP5F1B and ATP5F1C and ATP5F1D and ATP5F1E and ATP5PB and ATP5MC3 and ATP5ME and ATP5PF and ATP5PO and ATP5MF) or (ATP5PD and ATP5MG and ATP5MGL and DMAC2L and NSF and ATP5F1A and ATP5F1B and ATP5F1C and ATP5F1D and ATP5F1E and ATP5PB and ATP5MC3 and ATP5ME and ATP5PF and ATP5PO and ATP5MF) or (ATP5PD and ATP5MG and ATP5MGL and DMAC2L and NSF and ATP5F1A and ATP5F1B and ATP5F1C and ATP5F1D and ATP5F1E and ATP5PB and ATP5MC3 and ATP5ME and ATP5PF and ATP5PO and ATP5MF) or (ATP5PD and ATP5MG and ATP5MGL and DMAC2L and NSF and ATP5F1A and ATP5F1B and ATP5F1C and ATP5F1D and ATP5F1E and ATP5PB and ATP5MC3 and ATP5ME and ATP5PF and ATP5PO and ATP5MF) or (ATP5PD and ATP5MG and ATP5MGL and DMAC2L and NSF and ATP5F1A and ATP5F1B and ATP5F1C and ATP5F1D and ATP5F1E and ATP5PB and ATP5MC3 and ATP5ME and ATP5PF and ATP5PO and ATP5MF) or (ATP5PD and ATP5MG and ATP5MGL and DMAC2L and NSF and ATP5F1A and ATP5F1B and ATP5F1C and ATP5F1D and ATP5F1E and ATP5PB and ATP5MC3 and ATP5ME and ATP5PF and ATP5PO and ATP5MF) or (ATP5PD and ATP5MG and ATP5MGL and DMAC2L and NSF and ATP5F1A and ATP5F1B and ATP5F1C and ATP5F1D and ATP5F1E and ATP5PB and ATP5MC3 and ATP5ME and ATP5PF and ATP5PO and ATP5MF) or (ATP5PD and ATP5MG and ATP5MGL and DMAC2L and NSF and ATP5F1A and ATP5F1B and ATP5F1C and ATP5F1D and ATP5F1E and ATP5PB and ATP5MC3 and ATP5ME and ATP5PF and ATP5PO and ATP5MF) or (ATP5PD and ATP5MG and ATP5MGL and DMAC2L and NSF and ATP5F1A and ATP5F1B and ATP5F1C and ATP5F1D and ATP5F1E and ATP5PB and ATP5MC3 and ATP5ME and ATP5PF and ATP5PO and ATP5MF) or (ATP5PD and ATP5MG and ATP5MGL and DMAC2L and NSF and ATP5F1A and ATP5F1B and ATP5F1C and ATP5F1D and ATP5F1E and ATP5PB and ATP5MC3 and ATP5ME and ATP5PF and ATP5PO and ATP5MF) or (ATP5PD and ATP5MG and ATP5MGL and DMAC2L and NSF and ATP5F1A and ATP5F1B and ATP5F1C and ATP5F1D and ATP5F1E and ATP5PB and ATP5MC3 and ATP5ME and ATP5PF and ATP5PO and ATP5MF) or (ATP5PD and ATP5MG and ATP5MGL and DMAC2L and NSF and ATP5F1A and ATP5F1B and ATP5F1C and ATP5F1D and ATP5F1E and ATP5PB and ATP5MC3 and ATP5ME and ATP5PF and ATP5PO and ATP5MF) or (ATP5PD and ATP5MG and ATP5MGL and DMAC2L and NSF and ATP5F1A and ATP5F1B and ATP5F1C and ATP5F1D and ATP5F1E and ATP5PB and ATP5MC3 and ATP5ME and ATP5PF and ATP5PO and ATP5MF) or (ATP5PD and ATP5MG and ATP5MGL and DMAC2L and NSF and ATP5F1A and ATP5F1B and ATP5F1C and ATP5F1D and ATP5F1E and ATP5PB and ATP5MC3 and ATP5ME and ATP5PF and ATP5PO and ATP5MF) or (ATP5PD and ATP5MG and ATP5MGL and DMAC2L and NSF and ATP5F1A and ATP5F1B and ATP5F1C and ATP5F1D and ATP5F1E and ATP5PB and ATP5MC3 and ATP5ME and ATP5PF and ATP5PO and ATP5MF) or (ATP5PD and ATP5MG and ATP5MGL and DMAC2L and NSF and ATP5F1A and ATP5F1B and ATP5F1C and ATP5F1D and ATP5F1E and ATP5PB and ATP5MC3 and ATP5ME and ATP5PF and ATP5PO and ATP5MF) or (ATP5PD and ATP5MG and ATP5MGL and DMAC2L and NSF and ATP5F1A and ATP5F1B and ATP5F1C and ATP5F1D and ATP5F1E and ATP5PB and ATP5MC3 and ATP5ME and ATP5PF and ATP5PO and ATP5MF) or (ATP5PD and ATP5MG and ATP5MGL and DMAC2L and NSF and ATP5F1A and ATP5F1B and ATP5F1C and ATP5F1D and ATP5F1E and ATP5PB and ATP5MC3 and ATP5ME and ATP5PF and ATP5PO and ATP5MF) or (ATP5PD and ATP5MG and ATP5MGL and DMAC2L and NSF and ATP5F1A and ATP5F1B and ATP5F1C and ATP5F1D and ATP5F1E and ATP5PB and ATP5MC3 and ATP5ME and ATP5PF and ATP5PO and ATP5MF) or (ATP5PD and ATP5MG and ATP5MGL and DMAC2L and NSF and ATP5F1A and ATP5F1B and ATP5F1C and ATP5F1D and ATP5F1E and ATP5PB and ATP5MC3 and ATP5ME and ATP5PF and ATP5PO and ATP5MF) or (ATP5PD and ATP5MG and ATP5MGL and DMAC2L and NSF and ATP5F1A and ATP5F1B and ATP5F1C and ATP5F1D and ATP5F1E and ATP5PB and ATP5MC3 and ATP5ME and ATP5PF and ATP5PO and ATP5MF) or (ATP5PD and ATP5MG and ATP5MGL and DMAC2L and NSF and ATP5F1A and ATP5F1B and ATP5F1C and ATP5F1D and ATP5F1E and ATP5PB and ATP5MC3 and ATP5ME and ATP5PF and ATP5PO and ATP5MF) or (ATP5PD and ATP5MG and ATP5MGL and DMAC2L and NSF and ATP5F1A and ATP5F1B and ATP5F1C and ATP5F1D and ATP5F1E and ATP5PB and ATP5MC3 and ATP5ME and ATP5PF and ATP5PO and ATP5MF) or (ATP5PD and ATP5MG and ATP5MGL and DMAC2L and NSF and ATP5F1A and ATP5F1B and ATP5F1C and ATP5F1D and ATP5F1E and ATP5PB and ATP5MC3 and ATP5ME and ATP5PF and ATP5PO and ATP5MF) or (ATP5PD and ATP5MG and ATP5MGL and DMAC2L and NSF and ATP5F1A and ATP5F1B and ATP5F1C and ATP5F1D and ATP5F1E and ATP5PB and ATP5MC3 and ATP5ME and ATP5PF and ATP5PO and ATP5MF) or (ATP5PD and ATP5MG and ATP5MGL and DMAC2L and NSF and ATP5F1A and ATP5F1B and ATP5F1C and ATP5F1D and ATP5F1E and ATP5PB and ATP5MC3 and ATP5ME and ATP5PF and ATP5PO and ATP5MF) or (ATP5PD and ATP5MG and ATP5MGL and DMAC2L and NSF and ATP5F1A and ATP5F1B and ATP5F1C and ATP5F1D and ATP5F1E and ATP5PB and ATP5MC3 and ATP5ME and ATP5PF and ATP5PO and ATP5MF) or (ATP5PD and ATP5MG and ATP5MGL and DMAC2L and NSF and ATP5F1A and ATP5F1B and ATP5F1C and ATP5F1D and ATP5F1E and ATP5PB and ATP5MC3 and ATP5ME and ATP5PF and ATP5PO and ATP5MF) or (ATP5PD and ATP5MG and ATP5MGL and DMAC2L and NSF and ATP5F1A and ATP5F1B and ATP5F1C and ATP5F1D and ATP5F1E and ATP5PB and ATP5MC3 and ATP5ME and ATP5PF and ATP5PO and ATP5MF) or (ATP5PD and ATP5MG and ATP5MGL and DMAC2L and NSF and ATP5F1A and ATP5F1B and ATP5F1C and ATP5F1D and ATP5F1E and ATP5PB and ATP5MC3 and ATP5ME and ATP5PF and ATP5PO and ATP5MF) or (ATP5PD and ATP5MG and ATP5MGL and DMAC2L and NSF and ATP5F1A and ATP5F1B and ATP5F1C and ATP5F1D and ATP5F1E and ATP5PB and ATP5MC3 and ATP5ME and ATP5PF and ATP5PO and ATP5MF) or (ATP5PD and ATP5MG and ATP5MGL and DMAC2L and NSF and ATP5F1A and ATP5F1B and ATP5F1C and ATP5F1D and ATP5F1E and ATP5PB and ATP5MC3 and ATP5ME and ATP5PF and ATP5PO and ATP5MF) or (ATP5PD and ATP5MG and ATP5MGL and DMAC2L and NSF and ATP5F1A and ATP5F1B and ATP5F1C and ATP5F1D and ATP5F1E and ATP5PB and ATP5MC3 and ATP5ME and ATP5PF and ATP5PO and ATP5MF) or (ATP5PD and ATP5MG and ATP5MGL and DMAC2L and NSF and ATP5F1A and ATP5F1B and ATP5F1C and ATP5F1D and ATP5F1E and ATP5PB and ATP5MC3 and ATP5ME and ATP5PF and ATP5PO and ATP5MF) or (ATP5PD and ATP5MG and ATP5MGL and DMAC2L and NSF and ATP5F1A and ATP5F1B and ATP5F1C and ATP5F1D and ATP5F1E and ATP5PB and ATP5MC3 and ATP5ME and ATP5PF and ATP5PO and ATP5MF) or (ATP5PD and ATP5MG and ATP5MGL and DMAC2L and NSF and ATP5F1A and ATP5F1B and ATP5F1C and ATP5F1D and ATP5F1E and ATP5PB and ATP5MC3 and ATP5ME and ATP5PF and ATP5PO and ATP5MF) or (ATP5PD and ATP5MG and ATP5MGL and DMAC2L and NSF and ATP5F1A and ATP5F1B and ATP5F1C and ATP5F1D and ATP5F1E and ATP5PB and ATP5MC3 and ATP5ME and ATP5PF and ATP5PO and ATP5MF) or (ATP5PD and ATP5MG and ATP5MGL and DMAC2L and NSF and ATP5F1A and ATP5F1B and ATP5F1C and ATP5F1D and ATP5F1E and ATP5PB and ATP5MC3 and ATP5ME and ATP5PF and ATP5PO and ATP5MF) or (ATP5PD and ATP5MG and ATP5MGL and DMAC2L and NSF and ATP5F1A and ATP5F1B and ATP5F1C and ATP5F1D and ATP5F1E and ATP5PB and ATP5MC3 and ATP5ME and ATP5PF and ATP5PO and ATP5MF) or (ATP5PD and ATP5MG and ATP5MGL and DMAC2L and NSF and ATP5F1A and ATP5F1B and ATP5F1C and ATP5F1D and ATP5F1E and ATP5PB and ATP5MC3 and ATP5ME and ATP5PF and ATP5PO and ATP5MF) or (ATP5PD and ATP5MG and ATP5MGL and DMAC2L and NSF and ATP5F1A and ATP5F1B and ATP5F1C and ATP5F1D and ATP5F1E and ATP5PB and ATP5MC3 and ATP5ME and ATP5PF and ATP5PO and ATP5MF) or (ATP5PD and ATP5MG and ATP5MGL and DMAC2L and NSF and ATP5F1A and ATP5F1B and ATP5F1C and ATP5F1D and ATP5F1E and ATP5PB and ATP5MC3 and ATP5ME and ATP5PF and ATP5PO and ATP5MF) or (ATP5PD and ATP5MG and ATP5MGL and DMAC2L and NSF and ATP5F1A and ATP5F1B and ATP5F1C and ATP5F1D and ATP5F1E and ATP5PB and ATP5MC1 and ATP5ME and ATP5PF and ATP5PO and ATP5MF) or (ATP5PD and ATP5MG and ATP5MGL and DMAC2L and NSF and ATP5F1A and ATP5F1B and ATP5F1C and ATP5F1D and ATP5F1E and ATP5PB and ATP5MC1 and ATP5ME and ATP5PF and ATP5PO and ATP5MF) or (ATP5PD and ATP5MG and ATP5MGL and DMAC2L and NSF and ATP5F1A and ATP5F1B and ATP5F1C and ATP5F1D and ATP5F1E and ATP5PB and ATP5MC1 and ATP5ME and ATP5PF and ATP5PO and ATP5MF) or (ATP5PD and ATP5MG and ATP5MGL and DMAC2L and NSF and ATP5F1A and ATP5F1B and ATP5F1C and

Subsystem: Oxidative Phosphorylation